Organism: Homo sapiens
Category: Metabolic

Reactions and transport:
1. NADH + Dihydroxyacetone phosphate + Hydrogen Ion => NAD + Glycerol 3-phosphate; catalyst: Glycerol-3-phosphate dehydrogenase [NAD(+)], cytoplasmic (GPD1)
2. Octanoyl-CoA + Glycerol 3-phosphate => Coenzyme A + LPA(8:0/0:0); catalyst: Glycerol-3-phosphate acyltransferase 1, mitochondrial (GPAM)
3. LPA(8:0/0:0) + Heneicosanoyl-CoA => Coenzyme A + PA(8:0/21:0); catalyst: 1-acyl-sn-glycerol-3-phosphate acyltransferase alpha (AGPAT1)
4. PA(8:0/21:0) + Water => Phosphate + DG(8:0/21:0/0:0); catalyst: Phosphatidate phosphatase LPIN1 (LPIN1)
5. Isodocosanoyl-CoA + DG(8:0/21:0/0:0) => Coenzyme A + TG(8:0/21:0/i-22:0); catalyst: Diacylglycerol O-acyltransferase 1 (DGAT1)

Linked pathways:
Glycolysis via Dihydroxyacetone phosphate

Proteins:
Glycerol-3-phosphate acyltransferase 1, mitochondrial (GPAM, Q9HCL2); Glycerol-3-phosphate dehydrogenase [NAD(+)], cytoplasmic (GPD1, P21695); 1-acyl-sn-glycerol-3-phosphate acyltransferase alpha (AGPAT1, Q99943); Diacylglycerol O-acyltransferase 1 (DGAT1, O75907); Phosphatidate phosphatase LPIN1 (LPIN1, Q14693)

Metabolites:
Coenzyme A; DG(8:0/21:0/0:0); Dihydroxyacetone phosphate; Glycerol 3-phosphate; Heneicosanoyl-CoA; Hydrogen Ion; Isodocosanoyl-CoA; LPA(8:0/0:0); NAD; NADH; Octanoyl-CoA; PA(8:0/21:0); Phosphate; TG(8:0/21:0/i-22:0); Water

Summary:
A triglyceride (TG, triacylglycerol, TAG, or triacylglyceride) is an ester derived from glycerol and three fatty acids. Triglycerides are the main constituents of body fat in humans and other animals, as well as vegetable fat. They are also present in the blood to enable the bidirectional transference of adipose fat and blood glucose from the liver, and are a major component of human skin oils. (Wikipedia) De novo biosynthesis of triglycerides is also known as the phosphatidic acid pathway, and it is mainly associated with the liver and adipose tissue. All membrane-localized enzymes are coloured dark green in the image. First, dihydroxyacetone phosphate (or glycerone phosphate) from glycolysis is used by the cytosolic enzyme glycerol-3-phosphate dehydrogenase [NAD(+)] to synthesize sn-glycerol 3-phosphate. Second, the mitochondrial outer membrane enzyme glycerol-3-phosphate acyltransferase esterifies an acyl-group to the sn-1 position of sn-glycerol 3-phosphate to form 1-acyl-sn-glycerol 3-phosphate (lysophosphatidic acid or LPA). The next three steps are localized to the endoplasmic reticulum membrane. The enzyme 1-acyl-sn-glycerol-3-phosphate acyltransferase converts LPA into phosphatidic acid (1,2-diacyl-sn-glycerol 3-phosphate) by esterifying an acyl-group to the sn-2 position of the glycerol backbone. Next, magnesium-dependent phosphatidate phosphatase catalyzes the conversion of phosphatidic acid into diacylglycerol. Last, the enzyme diacylglycerol O-acyltransferase synthesizes triacylglycerol from diacylglycerol and a fatty acyl-CoA.

References:
PMID 18238778, PMID 21873652, PMID 16214399, PMID 8944226, PMID 24549054, PMID 7772607, PMID 14702039, PMID 17974005

Pathway: De Novo Triacylglycerol Biosynthesis TG(8:0/21:0/i-22:0) (SMP0037336, PW038239)